Pathway: Metabolic pathways - Agrobacterium vitis VAR03-1 (part 5 of 9)
KEGG pathway avf01100
Organism: Agrobacterium vitis VAR03-1 (Prokaryotes > Bacteria > Alphaproteobacteria > Agrobacterium)
Derived from the reference map by orthology, which does not show that the pathway is active here.
Only part of this genome's gene assignments is listed here.

## Pyridoxal phosphate biosynthesis, erythrose-4P => pyridoxal-P (module M00124, partly present)
(3) 2-Oxo-3-hydroxy-4-phosphobutanoate <=> O-Phospho-4-hydroxy-L-threonine. O-Phospho-4-hydroxy-L-threonine + 2-Oxoglutarate <=> 2-Oxo-3-hydroxy-4-phosphobutanoate + L-Glutamate (R05085, EC 2.6.1.52). Catalysed by phosphoserine aminotransferase: serC.
(4) O-Phospho-4-hydroxy-L-threonine <=> 2-Amino-3-oxo-4-phosphonooxybutyrate. O-Phospho-4-hydroxy-L-threonine + NAD+ <=> 2-Amino-3-oxo-4-phosphonooxybutyrate + NADH + H+ (R05681, EC 1.1.1.262). Catalysed by 4-hydroxythreonine-4-phosphate dehydrogenase: pdxA (RvVAR031_14830).
(5) 2-Amino-3-oxo-4-phosphonooxybutyrate <=> 3-Amino-2-oxopropyl phosphate. 2-Amino-3-oxo-4-phosphonooxybutyrate <=> 3-Amino-2-oxopropyl phosphate + CO2 (R07406, EC 1.1.1.262). Catalysed by 4-hydroxythreonine-4-phosphate dehydrogenase: pdxA.
(6) 3-Amino-2-oxopropyl phosphate <=> Pyridoxine phosphate. 3-Amino-2-oxopropyl phosphate + 1-Deoxy-D-xylulose 5-phosphate <=> Pyridoxine phosphate + Orthophosphate + 2 H2O (R05838, EC 2.6.99.2). Catalysed by pyridoxine 5-phosphate synthase: pdxJ (RvVAR031_23470).
(7) Pyridoxine phosphate <=> Pyridoxal phosphate. Pyridoxine phosphate + Oxygen <=> Hydrogen peroxide + Pyridoxal phosphate (R00278, EC 1.4.3.5). Catalysed by pyridoxamine 5'-phosphate oxidase: pdxH (RvVAR031_11070).

## Thiamine biosynthesis, prokaryotes, AIR (+ DXP/glycine) => TMP/TPP (module M00895, partly present)
(1) Sulfur-carrier protein <=> Adenylyl-[sulfur-carrier protein]. Reaction R07459.
(2) Adenylyl-[sulfur-carrier protein] <=> Thiocarboxy-[sulfur-carrier protein]. Reaction R07461.
(3) New starting compound: Glycine <=> Iminoglycine. Glycine + Oxygen <=> Iminoglycine + Hydrogen peroxide (R07463, EC 1.4.3.19). Catalysed by glycine oxidase: RvVAR031_27030, thiO (RvVAR031_34630).
(4) 1-Deoxy-D-xylulose 5-phosphate + Iminoglycine + Thiocarboxy-[sulfur-carrier protein] <=> 2-[(2R,5Z)-2-Carboxy-4-methylthiazol-5(2H)-ylidene]ethyl phosphate. 1-Deoxy-D-xylulose 5-phosphate + Iminoglycine + Thiocarboxy-[sulfur-carrier protein] <=> 2-[(2R,5Z)-2-Carboxy-4-methylthiazol-5(2H)-ylidene]ethyl phosphate + Sulfur-carrier protein + 2 H2O (R10247, EC 2.8.1.10). Catalysed by thiazole synthase: thiG_2 (RvVAR031_34650).
(5) 2-[(2R,5Z)-2-Carboxy-4-methylthiazol-5(2H)-ylidene]ethyl phosphate <=> 2-(2-Carboxy-4-methylthiazol-5-yl)ethyl phosphate. Reaction R09977.
(6) New starting compound: Aminoimidazole ribotide <=> 4-Amino-2-methyl-5-(phosphooxymethyl)pyrimidine. Aminoimidazole ribotide + S-Adenosyl-L-methionine <=> 4-Amino-2-methyl-5-(phosphooxymethyl)pyrimidine + 5'-Deoxyadenosine + L-Methionine + Formate + CO (R03472, EC 4.1.99.17). Catalysed by phosphomethylpyrimidine synthase: thiC (RvVAR031_34620).
(7) 4-Amino-2-methyl-5-(phosphooxymethyl)pyrimidine <=> 4-Amino-5-hydroxymethyl-2-methylpyrimidine diphosphate. ATP + 4-Amino-2-methyl-5-(phosphooxymethyl)pyrimidine <=> ADP + 4-Amino-5-hydroxymethyl-2-methylpyrimidine diphosphate (R04509, EC 2.7.4.7). Catalysed by hydroxymethylpyrimidine/phosphomethylpyrimidine kinase: thiD (RvVAR031_06730).
(8) 4-Amino-5-hydroxymethyl-2-methylpyrimidine diphosphate + 2-(2-Carboxy-4-methylthiazol-5-yl)ethyl phosphate <=> Thiamin monophosphate. 4-Amino-5-hydroxymethyl-2-methylpyrimidine diphosphate + 2-(2-Carboxy-4-methylthiazol-5-yl)ethyl phosphate <=> Thiamin monophosphate + Diphosphate + CO2 (R10712, EC 2.5.1.3). Catalysed by thiamine-phosphate pyrophosphorylase: thiE2 (RvVAR031_29890), thiE (RvVAR031_34660).
(9) Thiamin monophosphate <=> Thiamin diphosphate. Reaction R00617.

## Ectoine biosynthesis, aspartate => ectoine (module M00033, partly present)
(1) L-Aspartate <=> 4-Phospho-L-aspartate. Reaction R00480 (lysC), as in step 1 of module M00016.
(2) 4-Phospho-L-aspartate <=> L-Aspartate 4-semialdehyde. Reaction R02291 (asd), as in step 2 of module M00016.
(3) L-Aspartate 4-semialdehyde <=> L-2,4-Diaminobutanoate. L-Glutamate + L-Aspartate 4-semialdehyde <=> 2-Oxoglutarate + L-2,4-Diaminobutanoate (R06977, EC 2.6.1.76). Catalysed by diaminobutyrate-2-oxoglutarate transaminase: ectB (RvVAR031_pl04050).
(4) L-2,4-Diaminobutanoate <=> N(gamma)-Acetyldiaminobutyrate. Reaction R06978.
(5) N(gamma)-Acetyldiaminobutyrate <=> Ectoine. N(gamma)-Acetyldiaminobutyrate <=> H2O + Ectoine (R06979, EC 4.2.1.108). Catalysed by L-ectoine synthase: ectC (RvVAR031_pl00690).

## Purine degradation, xanthine => urea (module M00546, partly present)
(1) Xanthine <=> Urate. Reaction R02103 (RvVAR031_19940, RvVAR031_38130, RvVAR031_19930, RvVAR031_38120, pucE, xdhA, xdhB, RvVAR031_38110), as in step 7 of module M00958.
(2) Urate <=> 5-Hydroxyisourate. Urate + NADH + H+ + Oxygen <=> 5-Hydroxyisourate + NAD+ + H2O (R09514, EC 1.14.13.113). Catalysed by FAD-dependent urate hydroxylase: hpyO (RvVAR031_39870).
(3) 5-Hydroxyisourate <=> 5-Hydroxy-2-oxo-4-ureido-2,5-dihydro-1H-imidazole-5-carboxylate. 5-Hydroxyisourate + H2O <=> 5-Hydroxy-2-oxo-4-ureido-2,5-dihydro-1H-imidazole-5-carboxylate (R06601, EC 3.5.2.17). Catalysed by 5-hydroxyisourate hydrolase: RvVAR031_26900.
(4) 5-Hydroxy-2-oxo-4-ureido-2,5-dihydro-1H-imidazole-5-carboxylate <=> (S)-Allantoin. Reaction R06604.
(5) (S)-Allantoin <=> Allantoate. (S)-Allantoin + H2O <=> Allantoate (R02425, EC 3.5.2.5). Catalysed by allantoinase: RvVAR031_pl05020; allantoinase: RvVAR031_27010.
(6) Allantoate <=> Urea. Reaction R02422.

## Galactonate degradation, De Ley-Doudoroff pathway, galactonate => glycerate-3P (module M00552, partly present)
(1) D-Galactonate <=> 2-Dehydro-3-deoxy-D-galactonate. Reaction R03033.
(2) 2-Dehydro-3-deoxy-D-galactonate <=> 2-Dehydro-3-deoxy-6-phospho-D-galactonate. ATP + 2-Dehydro-3-deoxy-D-galactonate <=> ADP + 2-Dehydro-3-deoxy-6-phospho-D-galactonate (R03387, EC 2.7.1.58). Catalysed by 2-dehydro-3-deoxygalactonokinase: dgoK (RvVAR031_31730).
(3) 2-Dehydro-3-deoxy-6-phospho-D-galactonate <=> D-Glyceraldehyde 3-phosphate. 2-Dehydro-3-deoxy-6-phospho-D-galactonate <=> Pyruvate + D-Glyceraldehyde 3-phosphate (R01064, EC 4.1.2.21). Catalysed by 2-dehydro-3-deoxyphosphogalactonate aldolase: dgoA (RvVAR031_31740).
(4) D-Glyceraldehyde 3-phosphate <=> 3-Phospho-D-glyceroyl phosphate. Reaction R01061 (gapB), as in step 2 of module M00002.
(5) 3-Phospho-D-glyceroyl phosphate <=> 3-Phospho-D-glycerate. Reaction R01512 (pgk), as in step 3 of module M00002.

## Tyrosine biosynthesis, chorismate => HPP => tyrosine (module M00025, partly present)
(1) Chorismate <=> Prephenate. Reaction R01715 (RvVAR031_02160), as in step 1 of module M00024.
(2) Prephenate <=> 3-(4-Hydroxyphenyl)pyruvate. Prephenate + NAD+ <=> 3-(4-Hydroxyphenyl)pyruvate + CO2 + NADH + H+ (R01728, EC 1.3.1.12). Catalysed by cyclohexadieny/prephenate dehydrogenase: tyrC.
(3) 3-(4-Hydroxyphenyl)pyruvate <=> L-Tyrosine. L-Tyrosine + 2-Oxoglutarate <=> 3-(4-Hydroxyphenyl)pyruvate + L-Glutamate (R00734, EC 2.6.1.1, 2.6.1.57, 2.6.1.9). Catalysed by aspartate aminotransferase: aatA, RvVAR031_pl04340; histidinol-phosphate aminotransferase: hisC_1, hisC_2, hisC2; aromatic-amino-acid transaminase: RvVAR031_pl05130.

## GABA (gamma-Aminobutyrate) shunt (module M00027, partly present)
(1) L-Glutamate <=> 4-Aminobutanoate. Reaction R00261.
(2) 4-Aminobutanoate <=> Succinate semialdehyde. 4-Aminobutanoate + 2-Oxoglutarate <=> Succinate semialdehyde + L-Glutamate (R01648, EC 2.6.1.19). Catalysed by 4-aminobutyrate aminotransferase / (S)-3-amino-2-methylpropionate transaminase / 5-aminovalerate transaminase: RvVAR031_41780.
(3) Succinate semialdehyde <=> Succinate. Succinate semialdehyde + NAD+ + H2O <=> Succinate + NADH + H+ (R00713, EC 1.2.1.16). Catalysed by succinate-semialdehyde dehydrogenase / glutarate-semialdehyde dehydrogenase: RvVAR031_34180, RvVAR031_35260, gabD1 (RvVAR031_pl01380), gabD-1 (RvVAR031_pl05380). Alternatively: Succinate semialdehyde + NADP+ + H2O <=> Succinate + NADPH + H+ (R00714, EC 1.2.1.16, 1.2.1.79). Catalysed by succinate-semialdehyde dehydrogenase / glutarate-semialdehyde dehydrogenase: RvVAR031_34180, RvVAR031_35260, gabD1, gabD-1.

## GABA biosynthesis, prokaryotes, putrescine => GABA (module M00136, partly present)
(1) Putrescine <=> gamma-L-Glutamylputrescine. Reaction R07414.
(2) gamma-L-Glutamylputrescine <=> gamma-Glutamyl-gamma-aminobutyraldehyde. gamma-L-Glutamylputrescine + H2O + Oxygen <=> gamma-Glutamyl-gamma-aminobutyraldehyde + Ammonia + Hydrogen peroxide (R07415, EC 1.4.3.-). Catalysed by gamma-glutamylputrescine oxidase: ordL (RvVAR031_09580).
(3) gamma-Glutamyl-gamma-aminobutyraldehyde <=> 4-(L-gamma-Glutamylamino)butanoate. gamma-Glutamyl-gamma-aminobutyraldehyde + NAD+ + H2O <=> 4-(L-gamma-Glutamylamino)butanoate + NADH + H+ (R07417, EC 1.2.1.99). Catalysed by 4-(gamma-glutamylamino)butanal dehydrogenase: RvVAR031_pl01540. Alternatively: gamma-Glutamyl-gamma-aminobutyraldehyde + NADP+ + H2O <=> 4-(L-gamma-Glutamylamino)butanoate + NADPH + H+ (R07418, EC 1.2.1.99). Catalysed by 4-(gamma-glutamylamino)butanal dehydrogenase: RvVAR031_pl01540.
(4) 4-(L-gamma-Glutamylamino)butanoate <=> 4-Aminobutanoate. Reaction R07419.

## CMP-KDO biosynthesis, ribulose-5P => CMP-KDO (module M00063, partly present)
(1) D-Ribulose 5-phosphate <=> D-Arabinose 5-phosphate. D-Arabinose 5-phosphate <=> D-Ribulose 5-phosphate (R01530, EC 5.3.1.13). Catalysed by arabinose-5-phosphate isomerase: kpsF (RvVAR031_30220).
(2) D-Arabinose 5-phosphate <=> 3-Deoxy-D-manno-octulosonate 8-phosphate. 3-Deoxy-D-manno-octulosonate 8-phosphate + Orthophosphate <=> Phosphoenolpyruvate + D-Arabinose 5-phosphate + H2O (R03254, EC 2.5.1.55). Catalysed by 2-dehydro-3-deoxyphosphooctonate aldolase (KDO 8-P synthase): kdsA (RvVAR031_18740).
(3) 3-Deoxy-D-manno-octulosonate 8-phosphate <=> 3-Deoxy-D-manno-octulosonate. Reaction R03350.
(4) 3-Deoxy-D-manno-octulosonate <=> CMP-3-deoxy-D-manno-octulosonate. CTP + 3-Deoxy-D-manno-octulosonate <=> Diphosphate + CMP-3-deoxy-D-manno-octulosonate (R03351, EC 2.7.7.38). Catalysed by 3-deoxy-manno-octulosonate cytidylyltransferase (CMP-KDO synthetase): kdsB (RvVAR031_04640).

## Pantothenate biosynthesis, valine/L-aspartate => pantothenate (module M00119, partly present)
(1) L-Valine <=> 3-Methyl-2-oxobutanoic acid. Reaction R01214 (ilvE, RvVAR031_13760), as in step 5 of module M00019.
(2) 3-Methyl-2-oxobutanoic acid <=> 2-Dehydropantoate. 5,10-Methylenetetrahydrofolate + 3-Methyl-2-oxobutanoic acid + H2O <=> Tetrahydrofolate + 2-Dehydropantoate (R01226, EC 2.1.2.11). Catalysed by 3-methyl-2-oxobutanoate hydroxymethyltransferase: panB (RvVAR031_23830).
(3) 2-Dehydropantoate <=> (R)-Pantoate. Reaction R02472.
(4) New starting compound: L-Aspartate <=> beta-Alanine. Reaction R00489.
(5) (R)-Pantoate + beta-Alanine <=> Pantothenate. ATP + (R)-Pantoate + beta-Alanine <=> AMP + Diphosphate + Pantothenate (R02473, EC 6.3.2.1). Catalysed by pantoate--beta-alanine ligase: panC (RvVAR031_23820).

## Biotin biosynthesis, pimeloyl-ACP/CoA => biotin (module M00123, partly present)
(1) Pimeloyl-[acyl-carrier protein] <=> 8-Amino-7-oxononanoate. Pimeloyl-[acyl-carrier protein] + L-Alanine <=> 8-Amino-7-oxononanoate + Acyl-carrier protein + CO2 (R10124, EC 2.3.1.47). Catalysed by 8-amino-7-oxononanoate synthase: RvVAR031_03220.
(2) New starting compound: Pimeloyl-CoA <=> 8-Amino-7-oxononanoate. Pimeloyl-CoA + L-Alanine <=> 8-Amino-7-oxononanoate + CoA + CO2 (R03210, EC 2.3.1.47). Catalysed by 8-amino-7-oxononanoate synthase: RvVAR031_03220.
(3) 8-Amino-7-oxononanoate <=> 7,8-Diaminononanoate. Reaction R03231.
(4) 7,8-Diaminononanoate <=> Dethiobiotin. Reaction R03182.
(5) Dethiobiotin <=> Biotin. Dethiobiotin + Sulfur donor + 2 S-Adenosyl-L-methionine + 2 e- + 2 H+ <=> Biotin + 2 L-Methionine + 2 5'-Deoxyadenosine (R01078, EC 2.8.1.6). Catalysed by biotin synthase: bioB (RvVAR031_25160).

## Isoleucine biosynthesis, pyruvate => 2-oxobutanoate (module M00535, partly present)
(1) Pyruvate <=> (R)-2-Methylmalate. Reaction R07399.
(2) (R)-2-Methylmalate <=> 2-Methylmaleate. (R)-2-Methylmalate <=> 2-Methylmaleate + H2O (R03896, EC 4.2.1.35). Catalysed by 3-isopropylmalate/(R)-2-methylmalate dehydratase large subunit: leuC; 3-isopropylmalate/(R)-2-methylmalate dehydratase small subunit: leuD.
(3) 2-Methylmaleate <=> D-erythro-3-Methylmalate. 2-Methylmaleate + H2O <=> D-erythro-3-Methylmalate (R03898, EC 4.2.1.35). Catalysed by 3-isopropylmalate/(R)-2-methylmalate dehydratase large subunit: leuC; 3-isopropylmalate/(R)-2-methylmalate dehydratase small subunit: leuD.
(4) D-erythro-3-Methylmalate <=> 2-Oxobutanoate. 2-Oxobutanoate + CO2 + NADH + H+ <=> D-erythro-3-Methylmalate + NAD+ (R00994, EC 1.1.1.85). Catalysed by 3-isopropylmalate dehydrogenase: leuB.

## Thiamine salvage pathway, HMP/HET => TMP (module M00899, partly present)
(1) 5-(2-Hydroxyethyl)-4-methylthiazole <=> 4-Methyl-5-(2-phosphooxyethyl)thiazole. Reaction R04448.
(2) New starting compound: 4-Amino-5-hydroxymethyl-2-methylpyrimidine <=> 4-Amino-2-methyl-5-(phosphooxymethyl)pyrimidine. ATP + 4-Amino-5-hydroxymethyl-2-methylpyrimidine <=> ADP + 4-Amino-2-methyl-5-(phosphooxymethyl)pyrimidine (R03471, EC 2.7.1.49). Catalysed by hydroxymethylpyrimidine/phosphomethylpyrimidine kinase: thiD.
(3) 4-Amino-2-methyl-5-(phosphooxymethyl)pyrimidine <=> 4-Amino-5-hydroxymethyl-2-methylpyrimidine diphosphate. Reaction R04509 (thiD), as in step 7 of module M00895.
(4) 4-Amino-5-hydroxymethyl-2-methylpyrimidine diphosphate + 4-Methyl-5-(2-phosphooxyethyl)thiazole <=> Thiamin monophosphate. 4-Amino-5-hydroxymethyl-2-methylpyrimidine diphosphate + 4-Methyl-5-(2-phosphooxyethyl)thiazole <=> Diphosphate + Thiamin monophosphate (R03223, EC 2.5.1.3). Catalysed by thiamine-phosphate pyrophosphorylase: thiE2, thiE.

## UDP-MurNAc biosynthesis, anhMurNAc => UDP-MurNAc (module M00996, partly present)
(1) 1,6-Anhydro-N-acetyl-beta-muramate <=> N-Acetylmuramic acid 6-phosphate. ATP + 1,6-Anhydro-N-acetyl-beta-muramate + H2O <=> ADP + N-Acetylmuramic acid 6-phosphate (R12755, EC 2.7.1.170). Catalysed by anhydro-N-acetylmuramic acid kinase: RvVAR031_18310.
(2) N-Acetylmuramic acid 6-phosphate <=> N-Acetylmuramate. Reaction R11785.
(3) N-Acetylmuramate <=> N-Acetylmuramic acid alpha-1-phosphate. N-Acetylmuramate + ATP <=> N-Acetylmuramic acid alpha-1-phosphate + ADP (R11024, EC 2.7.1.221). Catalysed by N-acetylmuramate 1-kinase: RvVAR031_04210.
(4) N-Acetylmuramic acid alpha-1-phosphate <=> UDP-N-acetylmuramate. N-Acetylmuramic acid alpha-1-phosphate + UTP <=> UDP-N-acetylmuramate + Diphosphate (R11025, EC 2.7.7.99). Catalysed by N-acetyl-alpha-D-muramate 1-phosphate uridylyltransferase: RvVAR031_04220.

## C10-C20 isoprenoid biosynthesis, bacteria (module M00364, partly present)
(1) Dimethylallyl diphosphate + Isopentenyl diphosphate <=> Geranyl diphosphate. Dimethylallyl diphosphate + Isopentenyl diphosphate <=> Diphosphate + Geranyl diphosphate (R01658, EC 2.5.1.1). Catalysed by farnesyl diphosphate synthase: RvVAR031_03280.
(2) Geranyl diphosphate + Isopentenyl diphosphate <=> trans,trans-Farnesyl diphosphate. Geranyl diphosphate + Isopentenyl diphosphate <=> Diphosphate + trans,trans-Farnesyl diphosphate (R02003, EC 2.5.1.10). Catalysed by farnesyl diphosphate synthase: RvVAR031_03280.
(3) trans,trans-Farnesyl diphosphate + Isopentenyl diphosphate <=> Geranylgeranyl diphosphate. Reaction R02061.

## GABA biosynthesis, eukaryotes, putrescine => GABA (module M00135, partly present)
(1) Putrescine <=> N-Acetylputrescine. Reaction R01156.
(2) N-Acetylputrescine <=> N4-Acetylaminobutanal. N-Acetylputrescine + H2O + Oxygen <=> N4-Acetylaminobutanal + Ammonia + Hydrogen peroxide (R04025, EC 1.4.3.4). Catalysed by monoamine oxidase: RvVAR031_24010.
(3) N4-Acetylaminobutanal <=> 4-Acetamidobutanoate. N4-Acetylaminobutanal + NAD+ + H2O <=> 4-Acetamidobutanoate + NADH + H+ (R05050, EC 1.2.1.3). Catalysed by aldehyde dehydrogenase (NAD+): RvVAR031_28470, RvVAR031_43060.
(4) 4-Acetamidobutanoate <=> 4-Aminobutanoate. Reaction R01987.

## Toluene degradation, toluene => benzoate (module M00538, partly present)
(1) Toluene <=> Benzyl alcohol. Reaction R02550.
(2) Benzyl alcohol <=> Benzaldehyde. Benzyl alcohol + NAD+ <=> Benzaldehyde + NADH + H+ (R01763, EC 1.1.1.90). Catalysed by aryl-alcohol dehydrogenase: areB.
(3) Benzaldehyde <=> Benzoate. Benzaldehyde + NAD+ + H2O <=> Benzoate + NADH + H+ (R01419, EC 1.2.1.28). Catalysed by benzaldehyde dehydrogenase (NAD): xylcC.

## Hydroxyproline degradation, trans-4-hydroxy-L-proline => 2-oxoglutarate (module M00948, partly present)
(1) Hydroxyproline <=> cis-4-Hydroxy-D-proline. Reaction R03296.
(2) cis-4-Hydroxy-D-proline <=> 1-Pyrroline-4-hydroxy-2-carboxylate. Reaction R11428.
(3) 1-Pyrroline-4-hydroxy-2-carboxylate <=> 2,5-Dioxopentanoate. 1-Pyrroline-4-hydroxy-2-carboxylate + H2O <=> 2,5-Dioxopentanoate + Ammonia (R02280, EC 3.5.4.22). Catalysed by 1-pyrroline-4-hydroxy-2-carboxylate deaminase: dapA (RvVAR031_42220).
(4) 2,5-Dioxopentanoate <=> 2-Oxoglutarate. 2,5-Dioxopentanoate + NADP+ + H2O <=> 2-Oxoglutarate + NADPH + H+ (R00264, EC 1.2.1.26, 1.2.1.3). Catalysed by aldehyde dehydrogenase (NAD+): RvVAR031_28470, RvVAR031_43060; 2,5-dioxopentanoate dehydrogenase: RvVAR031_31720.

## Aerobactin biosynthesis, lysine => aerobactin (module M00918, partly present)
(1) L-Lysine <=> N6-Hydroxy-L-lysine. L-Lysine + Oxygen + NADPH + H+ <=> N6-Hydroxy-L-lysine + NADP+ + H2O (R00448, EC 1.14.13.59). Catalysed by lysine N6-hydroxylase: RvVAR031_33170.
(2) N6-Hydroxy-L-lysine <=> N6-Acetyl-N6-hydroxy-L-lysine. Acetyl-CoA + N6-Hydroxy-L-lysine <=> CoA + N6-Acetyl-N6-hydroxy-L-lysine (R03168, EC 2.3.1.102). Catalysed by acetyl CoA:N6-hydroxylysine acetyl transferase: RvVAR031_33150.
(3) N6-Acetyl-N6-hydroxy-L-lysine + Citrate <=> N2-Citryl-N6-acetyl-N6-hydroxy-L-lysine. Reaction R10090.
(4) N2-Citryl-N6-acetyl-N6-hydroxy-L-lysine <=> Aerobactin. Reaction R10091.

## CDP-Abe biosynthesis, Glc-1P => CDP-Abe (module M01030, partly present)
(1) D-Glucose 1-phosphate <=> CDP-glucose. CTP + D-Glucose 1-phosphate <=> Diphosphate + CDP-glucose (R00956, EC 2.7.7.33). Catalysed by glucose-1-phosphate cytidylyltransferase: ddhA (RvVAR031_08680).
(2) CDP-glucose <=> CDP-4-dehydro-6-deoxy-D-glucose. CDP-glucose <=> CDP-4-dehydro-6-deoxy-D-glucose + H2O (R02426, EC 4.2.1.45). Catalysed by CDP-glucose 4,6-dehydratase: rfbG (RvVAR031_08690).
(3) CDP-4-dehydro-6-deoxy-D-glucose <=> CDP-4-dehydro-3,6-dideoxy-D-glucose. Reaction R03391 or R03392.
(4) CDP-4-dehydro-3,6-dideoxy-D-glucose <=> CDP-abequose. Reaction R08711.

## GDP-Man biosynthesis, Man => GDP-Man (module M01015, partly present)
(1) D-Mannose <=> D-Mannose 6-phosphate. Reaction R01326.
(2) D-Mannose 6-phosphate <=> D-Mannose 1-phosphate (R01818, EC 5.4.2.8). Catalysed by phosphomannomutase: noeK (RvVAR031_04790).
(3) D-Mannose 1-phosphate <=> GDP-mannose. GTP + D-Mannose 1-phosphate <=> Diphosphate + GDP-mannose (R00885, EC 2.7.7.13). Catalysed by mannose-1-phosphate guanylyltransferase: noeJ (RvVAR031_30420).

## Further reactions
3-Hydroxypropionyl-CoA <=> Propenoyl-CoA. 3-Hydroxypropionyl-CoA <=> Propenoyl-CoA + H2O (R03045, EC 4.2.1.17). Catalysed by 3-hydroxyacyl-CoA dehydrogenase / enoyl-CoA hydratase / 3-hydroxybutyryl-CoA epimerase: fadB.
Catechol <=> 2-Hydroxymuconate semialdehyde. Catechol + Oxygen <=> 2-Hydroxymuconate semialdehyde (R00816, EC 1.13.11.2). Catalysed by catechol 2,3-dioxygenase: RvVAR031_12770.
4-Methylcatechol <=> 2-Hydroxy-5-methyl-cis,cis-muconic semialdehyde. 4-Methylcatechol + Oxygen <=> 2-Hydroxy-5-methyl-cis,cis-muconic semialdehyde (R05295, EC 1.13.11.2). Catalysed by catechol 2,3-dioxygenase: RvVAR031_12770.
Pyruvate <=> Oxaloacetate. ATP + Pyruvate + HCO3- <=> ADP + Orthophosphate + Oxaloacetate (R00344, EC 6.4.1.1). Catalysed by pyruvate carboxylase: pycA (RvVAR031_03620).
Acetoacetyl-CoA <=> (R)-3-Hydroxybutanoyl-CoA. (R)-3-Hydroxybutanoyl-CoA + NADP+ <=> Acetoacetyl-CoA + NADPH + H+ (R01977, EC 1.1.1.36). Catalysed by acetoacetyl-CoA reductase: RvVAR031_03340.
(2S)-Ethylmalonyl-CoA <=> (2R)-Ethylmalonyl-CoA (R09979, EC 5.1.99.1). Catalysed by methylmalonyl-CoA/ethylmalonyl-CoA epimerase: RvVAR031_16340.
2-Oxoglutarate <=> L-Glutamate. L-Glutamate + NADP+ + H2O <=> 2-Oxoglutarate + Ammonia + NADPH + H+ (R00248, EC 1.4.1.13). Catalysed by glutamate synthase (NADPH) large chain: gltB (RvVAR031_30330); glutamate synthase (NADPH) small chain: gltD (RvVAR031_30290).
5'-Methylthioadenosine <=> 5-Methylthio-D-ribose. 5'-Methylthioadenosine + H2O <=> Adenine + 5-Methylthio-D-ribose (R01401, EC 3.2.2.9). Catalysed by adenosylhomocysteine nucleosidase: RvVAR031_06360.
5'-Methylthioadenosine <=> S-Methyl-5-thio-D-ribose 1-phosphate. 5'-Methylthioadenosine + Orthophosphate <=> Adenine + S-Methyl-5-thio-D-ribose 1-phosphate (R01402, EC 2.4.2.28). Catalysed by purine-nucleoside/S-methyl-5'-thioadenosine phosphorylase / adenosine deaminase: RvVAR031_25600.
2-Hydroxy-3-keto-5-methylthiopentenyl-1-phosphate <=> 1,2-Dihydroxy-5-(methylthio)pent-1-en-3-one. 2-Hydroxy-3-keto-5-methylthiopentenyl-1-phosphate + H2O <=> 1,2-Dihydroxy-5-(methylthio)pent-1-en-3-one + Orthophosphate (R07394, EC 3.1.3.87). Catalysed by 2-hydroxy-3-keto-5-methylthiopentenyl-1-phosphate phosphatase: RvVAR031_41770.
4-Methylthio-2-oxobutanoic acid <=> L-Methionine. 4-Methylthio-2-oxobutanoic acid + L-Glutamate <=> L-Methionine + 2-Oxoglutarate (R07396, EC 2.6.1.57). Catalysed by aromatic-amino-acid transaminase: RvVAR031_pl05130.
Geranylgeranyl diphosphate <=> Prephytoene diphosphate. 2 Geranylgeranyl diphosphate <=> Diphosphate + Prephytoene diphosphate (R02065, EC 2.5.1.32). Catalysed by 15-cis-phytoene synthase: crtB (RvVAR031_22480).
Prephytoene diphosphate <=> 15-cis-Phytoene. Prephytoene diphosphate <=> Diphosphate + 15-cis-Phytoene (R04218, EC 2.5.1.32). Catalysed by 15-cis-phytoene synthase: crtB.
trans-Anhydromevalonate 5-phosphate <=> Isopentenyl phosphate. trans-Anhydromevalonate 5-phosphate <=> Isopentenyl phosphate + CO2 (R12895, EC 4.1.1.126). Catalysed by flavin prenyltransferase: ubiX.
(5S,6S)-6-Amino-5-hydroxycyclohexa-1,3-diene-1-carboxylate <=> (1R,6S)-6-Amino-5-oxocyclohex-2-ene-1-carboxylate (R09707, EC 5.3.3.17). Catalysed by trans-2,3-dihydro-3-hydroxyanthranilate isomerase: RvVAR031_23300, RvVAR031_29760.
5-Aminopentanoate <=> 5-Oxopentanoate. 5-Aminopentanoate + 2-Oxoglutarate <=> 5-Oxopentanoate + L-Glutamate (R02274, EC 2.6.1.48). Catalysed by 4-aminobutyrate aminotransferase / (S)-3-amino-2-methylpropionate transaminase / 5-aminovalerate transaminase: RvVAR031_41780.
5-Oxopentanoate <=> Glutarate. 5-Oxopentanoate + NAD+ + H2O <=> Glutarate + NADH + H+ (R02401, EC 1.2.1.20). Catalysed by succinate-semialdehyde dehydrogenase / glutarate-semialdehyde dehydrogenase: RvVAR031_34180, RvVAR031_35260, gabD1, gabD-1.
Glutaryl-CoA <=> Crotonoyl-CoA. Glutaryl-CoA + Electron-transferring flavoprotein <=> Crotonoyl-CoA + Reduced electron-transferring flavoprotein + CO2 (R02488, EC 1.3.8.6). Catalysed by glutaryl-CoA dehydrogenase: gcdH (RvVAR031_34550).
D-Lysine <=> 6-Amino-2-oxohexanoate (R13034). Catalysed by D-lysine oxidase: RvVAR031_09900.
L-Pipecolate <=> (S)-2,3,4,5-Tetrahydropyridine-2-carboxylate. (S)-2,3,4,5-Tetrahydropyridine-2-carboxylate <=> L-Pipecolate (R08414). Catalysed by L-pipecolate oxidase: ordL_1 (RvVAR031_33050).
L-2-Aminoadipate 6-semialdehyde <=> L-2-Aminoadipate (R13037). Catalysed by L-aminoadipate-semialdehyde dehydrogenase: RvVAR031_33060.
Hydroxypyruvate <=> D-Glycerate. D-Glycerate + NAD+ <=> Hydroxypyruvate + NADH + H+ (R01388, EC 1.1.1.26, 1.1.1.81). Catalysed by glyoxylate reductase: RvVAR031_06250; glyoxylate/hydroxypyruvate reductase: RvVAR031_05750, RvVAR031_34170.
D-Glycerate <=> 2-Phospho-D-glycerate. D-Glycerate + ATP <=> 2-Phospho-D-glycerate + ADP (R08572, EC 2.7.1.165). Catalysed by glycerate 2-kinase: RvVAR031_07590, RvVAR031_pl06570.
2-Phosphoglycolate <=> Glycolate. 2-Phosphoglycolate + H2O <=> Glycolate + Orthophosphate (R01334, EC 3.1.3.18). Catalysed by phosphoglycolate phosphatase: RvVAR031_10080, RvVAR031_18560, RvVAR031_20940.
Glycolate + Oxygen <=> Glyoxylate + Hydrogen peroxide (R00475, EC 1.1.3.15). Catalysed by glycolate dehydrogenase FAD-linked subunit: glcD (RvVAR031_33620); glycolate dehydrogenase FAD-binding subunit: glcE (RvVAR031_33630); glycolate dehydrogenase iron-sulfur subunit: glcF (RvVAR031_33640).
Hydroxypyruvate <=> D-Glycerate. D-Glycerate + NADP+ <=> Hydroxypyruvate + NADPH + H+ (R01392, EC 1.1.1.79, 1.1.1.81). Catalysed by glyoxylate/hydroxypyruvate reductase: RvVAR031_05750, RvVAR031_34170.
alpha-D-Sedoheptulopyranose 7-phosphate <=> 2-epi-5-epi-Valiolone. alpha-D-Sedoheptulopyranose 7-phosphate <=> 2-epi-5-epi-Valiolone + Orthophosphate (R10937, EC 4.2.3.152). Catalysed by 2-epi-5-epi-valiolone synthase: aroB (RvVAR031_pl04730).
2-epi-5-epi-Valiolone 7-phosphate <=> 5-epi-Valiolone 7-phosphate (R11081, EC 5.1.3.35). Catalysed by 2-epi-5-epi-valiolone 7-phosphate 2-epimerase: RvVAR031_pl04700.
Uridine <=> alpha-D-Ribose 1-phosphate. Uridine + Orthophosphate <=> Uracil + alpha-D-Ribose 1-phosphate (R01876, EC 2.4.2.3). Catalysed by uridine phosphorylase: udp (RvVAR031_pl05400).
D-Ribulose 1-phosphate <=> Glycerone phosphate. D-Ribulose 1-phosphate <=> Glycerone phosphate + Glycolaldehyde (R12696, EC 4.1.2.17). Catalysed by L-fuculose-phosphate aldolase: fucA (RvVAR031_39050).
Demethylmenaquinol <=> Menaquinol. Demethylmenaquinol + S-Adenosyl-L-methionine <=> Menaquinol + S-Adenosyl-L-homocysteine (R09736, EC 2.1.1.163). Catalysed by demethylmenaquinone methyltransferase / 2-methoxy-6-polyprenyl-1,4-benzoquinol methylase: ubiE.
D-Xylulose <=> D-Xylulose 5-phosphate. ATP + D-Xylulose <=> ADP + D-Xylulose 5-phosphate (R01639, EC 2.7.1.17). Catalysed by xylulokinase: xylB (RvVAR031_31040), RvVAR031_39040.
trans-Cinnamate <=> cis-3-(3-Carboxyethenyl)-3,5-cyclohexadiene-1,2-diol. trans-Cinnamate + Oxygen + NADH + H+ <=> cis-3-(3-Carboxyethenyl)-3,5-cyclohexadiene-1,2-diol + NAD+ (R06783, EC 1.14.12.19). Catalysed by 3-phenylpropionate/trans-cinnamate dioxygenase ferredoxin reductase component: RvVAR031_14000.
trans-3-Hydroxycinnamate <=> trans-2,3-Dihydroxycinnamate. trans-3-Hydroxycinnamate + Oxygen + NADH + H+ <=> trans-2,3-Dihydroxycinnamate + H2O + NAD+ (R06787, EC 1.14.13.127). Catalysed by 3-(3-hydroxy-phenyl)propionate hydroxylase: mhpA (RvVAR031_41220), mhpA (RvVAR031_pl02820).
5-Carboxy-2-pentenoyl-CoA <=> (3S)-3-Hydroxyadipyl-CoA. 5-Carboxy-2-pentenoyl-CoA + H2O <=> (3S)-3-Hydroxyadipyl-CoA (R06942, EC 4.2.1.17). Catalysed by 3-hydroxyacyl-CoA dehydrogenase / enoyl-CoA hydratase / 3-hydroxybutyryl-CoA epimerase: fadB.
(3S)-3-Hydroxyadipyl-CoA <=> 3-Oxoadipyl-CoA. (3S)-3-Hydroxyadipyl-CoA + NAD+ <=> 3-Oxoadipyl-CoA + NADH + H+ (R06941, EC 1.1.1.157, 1.1.1.35). Catalysed by 3-hydroxybutyryl-CoA dehydrogenase: hbdA (RvVAR031_00620); 3-hydroxyacyl-CoA dehydrogenase / enoyl-CoA hydratase / 3-hydroxybutyryl-CoA epimerase: fadB.
Coproporphyrin III <=> Fe-coproporphyrin III. Fe-coproporphyrin III + 2 H+ <=> Coproporphyrin III + Fe2+ (R11329, EC 4.99.1.9). Catalysed by protoporphyrin/coproporphyrin ferrochelatase: hemH.
L-Leucine <=> 4-Methyl-2-oxopentanoate. L-Leucine + 2-Oxoglutarate <=> 4-Methyl-2-oxopentanoate + L-Glutamate (R01090, EC 2.6.1.42). Catalysed by branched-chain amino acid aminotransferase: ilvE, RvVAR031_13760.
3-Methylbutanoyl-CoA <=> 3-Methylcrotonyl-CoA. 3-Methylbutanoyl-CoA + FAD <=> 3-Methylcrotonyl-CoA + FADH2 (R04095, EC 1.3.8.7). Catalysed by acyl-CoA dehydrogenase: acd_3.
Oxaloacetate <=> Phosphoenolpyruvate. ATP + Oxaloacetate <=> ADP + Phosphoenolpyruvate + CO2 (R00341, EC 4.1.1.49). Catalysed by phosphoenolpyruvate carboxykinase (ATP): pckA (RvVAR031_04140).
L-Galactose <=> L-Galactono-1,4-lactone. L-Galactose + NAD+ <=> L-Galactono-1,4-lactone + NADH + H+ (R07675, EC 1.1.1.122). Catalysed by D-threo-aldose 1-dehydrogenase: RvVAR031_38380.
Oxaloacetate <=> L-Aspartate. L-Aspartate + 2-Oxoglutarate <=> Oxaloacetate + L-Glutamate (R00355, EC 2.6.1.1). Catalysed by aspartate aminotransferase: aatA, RvVAR031_pl04340.
Glycine <=> 5-Aminolevulinate. Succinyl-CoA + Glycine <=> 5-Aminolevulinate + CoA + CO2 (R00830, EC 2.3.1.37). Catalysed by 5-aminolevulinate synthase: hemA (RvVAR031_01220).
Sirohydrochlorin <=> Siroheme. Siroheme + 2 H+ <=> Fe2+ + Sirohydrochlorin (R02864, EC 4.99.1.4). Catalysed by uroporphyrin-III C-methyltransferase / precorrin-2 dehydrogenase / sirohydrochlorin ferrochelatase: cysG.
N-Acetyl-L-citrulline <=> L-Citrulline. N-Acetyl-L-citrulline + H2O <=> Acetate + L-Citrulline (R09107, EC 3.5.1.16). Catalysed by acetylornithine deacetylase: RvVAR031_43080, RvVAR031_pl03530.
Anthraniloyl-CoA <=> 2-Methylquinolin-4-ol. Anthraniloyl-CoA + 2 Malonyl-CoA <=> 2-Methylquinolin-4-ol + 3 CO2 + 3 CoA (R12049, EC 2.3.1.-). Catalysed by acyl carrier protein: RvVAR031_14760.
Indoleglycerol phosphate <=> Indole. Indoleglycerol phosphate <=> Indole + D-Glyceraldehyde 3-phosphate (R02340, EC 4.2.1.20). Catalysed by tryptophan synthase alpha chain: trpA; tryptophan synthase beta chain: trpB.
Acetate <=> Acetyl-CoA. ATP + Acetate + CoA <=> AMP + Diphosphate + Acetyl-CoA (R00235, EC 6.2.1.1). Catalysed by acetyl-CoA synthetase: RvVAR031_00480, acsA (RvVAR031_03640).
L-Gulonate <=> L-Gulono-1,4-lactone. L-Gulono-1,4-lactone + H2O <=> L-Gulonate (R02933, EC 3.1.1.17). Catalysed by gluconolactonase: gnl (RvVAR031_33090).
5,10-Methylenetetrahydrofolate <=> 5-Methyltetrahydrofolate. 5-Methyltetrahydrofolate + NAD+ <=> 5,10-Methylenetetrahydrofolate + NADH + H+ (R07168, EC 1.5.1.54). Catalysed by methylenetetrahydrofolate reductase (NADH): metF (RvVAR031_24440), metF (RvVAR031_34040).
Thiamin monophosphate <=> Thiamine. Thiamin monophosphate + H2O <=> Thiamine + Orthophosphate (R02135, EC 3.1.3.1, 3.1.3.100). Catalysed by alkaline phosphatase: RvVAR031_08510; ribosome biogenesis GTPase / thiamine phosphate phosphatase: rsgA (RvVAR031_41940).
Thiamine <=> Thiamin diphosphate. ATP + Thiamine <=> AMP + Thiamin diphosphate (R00619, EC 2.7.6.2). Catalysed by thiamine pyrophosphokinase: RvVAR031_02590.
2-trans,6-trans-Farnesal <=> Farnesoic acid. 2-trans,6-trans-Farnesal + NAD+ + H2O <=> Farnesoic acid + NADH + H+ (R08146, EC 1.2.1.3). Catalysed by aldehyde dehydrogenase (NAD+): RvVAR031_28470, RvVAR031_43060.
